One subsystem of KBase model GCF_000973085.1, a genome-scale metabolic model of Sneathia vaginalis: 3 reactions and 1 gene.
The model file names no subsystems; reactions are grouped by the subsystem or pathway that their identifiers have in BiGG, VMH, KEGG or MetaCyc, so a group may be only a fragment of its pathway.

- 4-Hydroxy-2-oxoglutarate ⇌ Pyruvate + Glyoxalate in the cytosol. 4-hydroxy-2-oxoglutarate glyoxylate-lyase (pyruvate-forming) (EC 4.1.3.16, 4.1.3.42), encoded by VC03_RS04695.
- NADH + CO2 + NH3 + 5-10-Methylenetetrahydrofolate → NAD + Glycine + Tetrahydrofolate in the cytosol. glycine synthase (EC 1.4.4.2, 1.8.1.4, 2.1.2.10), no gene assigned.
- Isocitrate → Succinate + Glyoxalate in the cytosol. isocitrate glyoxylate-lyase (succinate-forming) (EC 4.1.3.1), no gene assigned.

Subsystem: Glyoxylate and dicarboxylate metabolism